SRR9275126.asm1 (Gibbons-Lab/2021_microbiome_course_data): Mannan Metabolism
Organism: an organism or community that the file does not name
3 reactions and 1 gene.
The model file names no subsystems; reactions are grouped by the subsystem or pathway that their identifiers have in BiGG, VMH, KEGG or MetaCyc, so a group may be only a fragment of its pathway.

reaction | equation | compartment | EC | gene rule | PMID
MANA3: Mannase | H2O + Mannotetraose → D-Mannose + Mannotriose (beta-1,4) | cytosol | - | k141_16_5 | -
MANA2: Mannase | H2O + Mannotriose (beta-1,4) → D-Mannose + Mannobiose (beta-1,4) | cytosol | - | k141_16_5 | -
MANA1: Mannase | H2O + Mannobiose (beta-1,4) → 2 D-Mannose | cytosol | - | k141_16_5 | -